One subsystem of lane121s003972_bin.2.s (franciscozorrilla/soil_auxo), a genome-scale metabolic model of an organism or community that the file does not name: 23 reactions and 27 genes.
The model file names no subsystems; reactions are grouped by the subsystem or pathway that their identifiers have in BiGG, VMH, KEGG or MetaCyc, so a group may be only a fragment of its pathway.

reaction | equation | compartment | EC | gene rule | PMID
3-deoxy-D-arabino-heptulosonate 7-phosphate synthetase | D-Erythrose 4-phosphate + H2O + Phosphoenolpyruvate -> 2-Dehydro-3-deoxy-D-arabino-heptonate 7-phosphate + Phosphate | cytosol | 2.5.1.54 | NODE_188_length_4132_cov_3_021455_3 or NODE_34_length_7250_cov_2_938938_3 or NODE_52_length_6728_cov_2_889941_3 | -
3-dehydroquinate synthase | 2-Dehydro-3-deoxy-D-arabino-heptonate 7-phosphate -> 3-Dehydroquinate + Phosphate | cytosol | 4.2.3.4 | NODE_428_length_2754_cov_3_024281_2 | -
3-dehydroquinate dehydratase, irreversible | 3-Dehydroquinate -> 3-Dehydroshikimate + H2O | cytosol | 4.2.1.10 | NODE_341_length_3094_cov_2_500166_2 | -
Shikimate dehydrogenase | 3-Dehydroshikimate + H+ + NADPH <-> NADP+ + Shikimate | cytosol | 1.1.1.25, 1.1.1.282 | NODE_362_length_3014_cov_2_622063_1 or NODE_375_length_2973_cov_1_993785_5 | -
Shikimate kinase | ATP + Shikimate -> ADP + H+ + Shikimate 5-phosphate | cytosol | 2.7.1.71 | NODE_30_length_7593_cov_2_636376_7 or NODE_428_length_2754_cov_3_024281_3 | -
3-phosphoshikimate 1-carboxyvinyltransferase | Phosphoenolpyruvate + Shikimate 5-phosphate <-> 5-O-(1-Carboxyvinyl)-3-phosphoshikimate + Phosphate | cytosol | 2.5.1.19 | NODE_140_length_4655_cov_2_725208_2 | -
Chorismate synthase | 5-O-(1-Carboxyvinyl)-3-phosphoshikimate -> Chorismate + Phosphate | cytosol | 4.2.3.5 | NODE_4_length_13196_cov_2_787636_8 | -
Anthranilate synthase | Chorismate + L-Glutamine -> Anthranilate + L-Glutamate + H+ + Pyruvate | cytosol | 4.1.3.27 | NODE_486_length_2561_cov_2_231481_3 or NODE_806_length_1748_cov_1_460802_2 or (NODE_486_length_2561_cov_2_231481_3 and NODE_831_length_1711_cov_2_629743_2) | -
Anthranilate phosphoribosyltransferase | Anthranilate + 5-Phospho-alpha-D-ribose 1-diphosphate -> Diphosphate + N-(5-Phospho-D-ribosyl)anthranilate | cytosol | 2.4.2.18 | NODE_486_length_2561_cov_2_231481_3 or NODE_806_length_1748_cov_1_460802_2 | -
Phosphoribosylanthranilate isomerase (irreversible) | N-(5-Phospho-D-ribosyl)anthranilate -> 1-(2-Carboxyphenylamino)-1-deoxy-D-ribulose 5-phosphate | cytosol | 5.3.1.24 | NODE_486_length_2561_cov_2_231481_2 | -
Indole-3-glycerol-phosphate synthase | 1-(2-Carboxyphenylamino)-1-deoxy-D-ribulose 5-phosphate + H+ -> C'-(3-Indolyl)-glycerol 3-phosphate + CO2 + H2O | cytosol | 4.1.1.48 | NODE_486_length_2561_cov_2_231481_2 | -
Tryptophan synthase (indoleglycerol phosphate) | C'-(3-Indolyl)-glycerol 3-phosphate + L-Serine -> Glyceraldehyde 3-phosphate + H2O + L-Tryptophan | cytosol | 4.2.1.20 | NODE_20_length_8162_cov_3_059740_12 or (NODE_20_length_8162_cov_3_059740_11 and NODE_20_length_8162_cov_3_059740_12) | -
Tryptophanase (L-tryptophan) | H2O + L-Tryptophan <-> Indole + Ammonium + Pyruvate | cytosol | 4.1.99.1 | NODE_602_length_2205_cov_2_917293_2 | -
Tryptophan synthase (indole) | Indole + L-Serine -> H2O + L-Tryptophan | cytosol | 4.2.1.122, 4.2.1.20 | NODE_20_length_8162_cov_3_059740_12 or (NODE_20_length_8162_cov_3_059740_11 and NODE_20_length_8162_cov_3_059740_12) | -
Tryptophan synthase (indoleglycerol phosphate) | C'-(3-Indolyl)-glycerol 3-phosphate -> Glyceraldehyde 3-phosphate + Indole | cytosol | 4.1.2.8, 4.2.1.20 | NODE_20_length_8162_cov_3_059740_12 or (NODE_20_length_8162_cov_3_059740_11 and NODE_20_length_8162_cov_3_059740_12) | -
Phenylalanine transaminase | 2-Oxoglutarate + L-Phenylalanine <-> L-Glutamate + Phenylpyruvate | cytosol | 2.6.1.1, 2.6.1.5, 2.6.1.57, 2.6.1.9 | NODE_101_length_5381_cov_2_331637_7 or NODE_1036_length_1372_cov_2_283398_1 or NODE_1226_length_1126_cov_3_055291_2 or NODE_275_length_3549_cov_3_595334_2 or NODE_605_length_2200_cov_3_329722_2 or NODE_812_length_1743_cov_2_755102_1 | -
Tyrosine transaminase | 2-Oxoglutarate + L-Tyrosine <-> 3-(4-Hydroxyphenyl)pyruvate + L-Glutamate | cytosol | 2.6.1.1, 2.6.1.5, 2.6.1.57, 2.6.1.9 | NODE_101_length_5381_cov_2_331637_7 or NODE_275_length_3549_cov_3_595334_2 or NODE_605_length_2200_cov_3_329722_2 or NODE_812_length_1743_cov_2_755102_1 | -
Tyrosine transaminase  irreversible | 3-(4-Hydroxyphenyl)pyruvate + L-Glutamate -> 2-Oxoglutarate + L-Tyrosine | cytosol | 2.6.1.1, 2.6.1.5, 2.6.1.57, 2.6.1.9 | NODE_1036_length_1372_cov_2_283398_1 | -
Chorismate mutase | Chorismate -> Prephenate | cytosol | 5.4.99.5 | NODE_52_length_6728_cov_2_889941_1 or NODE_52_length_6728_cov_2_889941_2 | -
Prephenate dehydrogenase | NAD+ + Prephenate -> 3-(4-Hydroxyphenyl)pyruvate + CO2 + NADH | cytosol | 1.3.1.12 | NODE_52_length_6728_cov_2_889941_2 | -
Prephenate dehydratase | H+ + Prephenate -> CO2 + H2O + Phenylpyruvate | cytosol | 4.2.1.51, 4.2.1.91 | NODE_52_length_6728_cov_2_889941_1 | -
Quinate dehydrogenase | NAD+ + Quinate -> 3-Dehydroquinate + H+ + NADH | cytosol | 1.1.1.24, 1.1.1.282 | NODE_362_length_3014_cov_2_622063_1 | -
Phospho-L-tyrosine phosphatase (periplasmic) | H2O + Phosphotyrosine -> Phosphate + L-Tyrosine | periplasm | - | NODE_611_length_2188_cov_2_789199_1 | -

Subsystem: Tyrosine, Tryptophan, and Phenylalanine Metabolism